One subsystem of Model Exported from COBRA Toolbox (emilpaulitz/PCM), a genome-scale metabolic model of an organism or community that the file does not name: 4 reactions and 4 genes.

- H2O, water + Glutamine + 2.95316 prot_G00654 => Glutamate + Ammonia in the chloroplast. L-glutamine amidohydrolase (EC 1.4.7.1, 2.6.1.85, 6.3.4.2, 6.3.5.5), encoded by ATSah_0_2G29400. Rhea 15889, 15890; KEGG R00256; MetaNetX MNXR100030.
- H2O, water + Glutamine + 5.08203 prot_G00650 => Glutamate + Ammonia in the chloroplast. L-glutamine amidohydrolase (EC 1.4.7.1, 2.6.1.85, 6.3.4.2, 6.3.5.5), encoded by ATSah_0_2G41360. Rhea 15889, 15890; KEGG R00256; MetaNetX MNXR100030.
- H2O, water + Glutamine + 5.05549 prot_G01406 => Glutamate + Ammonia in the chloroplast. L-glutamine amidohydrolase (EC 1.4.7.1, 2.6.1.85, 6.3.4.2, 6.3.5.5), encoded by ATSah_0_5G13010. Rhea 15889, 15890; KEGG R00256; MetaNetX MNXR100030.
- H2O, water + Glutamine + 6.92764 prot_G01218 => Glutamate + Ammonia in the chloroplast. L-glutamine amidohydrolase (EC 1.4.7.1, 2.6.1.85, 6.3.4.2, 6.3.5.5), encoded by ATSah_0_5G51810. Rhea 15889, 15890; KEGG R00256; MetaNetX MNXR100030.

Subsystem: MetaCyc:L-glutamine degradation I